One subsystem of Gut microbiome atlas model msp_0396, a genome-scale metabolic model of Adlercreutzia equolifaciens (metagenomic species pangenome msp_0396): 9 reactions.
The model file names no subsystems; reactions are grouped by the subsystem or pathway that their identifiers have in BiGG, VMH, KEGG or MetaCyc, so a group may be only a fragment of its pathway.

1. ATP:D-ribose 5-phosphotransferase, EC 2.7.1.15
   ATP + D-Ribose => ADP + ribose-5-phosphate  (cytosol)

2. ATP:D-ribose-5-phosphate pyrophosphotransferase, EC 2.7.6.1
   ATP + ribose-5-phosphate => AMP + PRPP  (cytosol)

3. D-Ribose-5-phosphate ketol-isomerase, EC 5.3.1.6
   ribose-5-phosphate <=> D-Ribulose5-phosphate  (cytosol)

4. D-Ribose 1,5-phosphomutase, EC 5.4.2.2, 5.4.2.7
   Ribose 1-phosphate <=> ribose-5-phosphate  (cytosol)

5. 2-Deoxy-D-ribose-5-phosphate acetaldehyde-lyase, EC 4.1.2.4
   deoxyribose-5-phosphate <=> Acetaldehyde + Glyceraldehyde3-phosphate  (cytosol)

6. Sedoheptulose-7-phosphate:D-glyceraldehyde-3-phosphate, EC 2.2.1.1
   Glyceraldehyde3-phosphate + Sedoheptulose7-phosphate => ribose-5-phosphate + D-Xylulose5-phosphate  (cytosol)

7. Sedoheptulose-7-phosphate:D-glyceraldehyde-3-phosphate, EC 2.2.1.2
   Glyceraldehyde3-phosphate + Sedoheptulose7-phosphate <=> D-fructose-6-phosphate + D-Erythrose4-phosphate  (cytosol)

8. 2-dehydro-3-deoxy-D-gluconate-6-phosphate, EC 4.1.2.14
   2-Keto-3-deoxy-6-phosphogluconate <=> Pyruvate + Glyceraldehyde3-phosphate  (cytosol)

9. glyceraldehyde ferredoxin oxidoreductase, EC 1.2.7.5
   H2O + D-Glyceraldehyde + Oxidizedferredoxin <=> H+ + Glycerate + Reducedferredoxin  (cytosol)

Subsystem: Pentose phosphate pathway